AGORA 1.03 Eubacterium brachy ATCC 33089: Cell wall biosynthesis
Organism: Eubacterium brachy ATCC 33089
48 reactions and 16 genes.

1. R07384
   CMP + 2 proton + Plasmenylethanolamine <=> 1-Alkenyl-2-acylglycerol + CDP-ethanolamine(1-)  (cytosol)
   Genes: g.209880.CDS.377

2. CDP-glycerol polyglycerophosphate glycerophosphotransferase
   N-Acetyl-beta-D-mannosaminyl-1,4-N-acetyl-D- glucosaminyldiphosphoundecaprenol + 45 CDPglycerol <=> 45 CMP + 45 proton + Prenol-45n teichoic acid  (cytosol)
   Genes: unknown gene

3. D-alanine-polyphosphoribitol ligase
   45 D-alanine + 45 ATP + Prenol-45n teichoic acid => 45 AMP + 45 Water + 45 Diphosphate + Prenol-45n teichoic acid-alanine substituted  (cytosol)
   Genes: unknown gene

4. Teichoic acid D-alanine substituted export
   Peptidoglycan polymer (n-1 subunits) + Prenol-45n teichoic acid-alanine substituted <=> glycerol teichoic acid (n=45), linked, D-ala substituted + Undecaprenyl phosphate  (cytosol)
   Genes: g.209880.CDS.708 and g.209880.CDS.197

5. UDP-N-acetylglucosamine:undecaprenylphosphate N-acetylglucosamine -1-phosphate transferase
   UDP-N-acetyl-alpha-D-glucosamine(2-) + Undecaprenyl phosphate => UMP + Undecaprenyl diphospho N-acetyl-glucosamine  (cytosol)
   Genes: g.209880.CDS.1019

6. Minor teichoic acid synthesis (n=30)
   Water + 30 UDP-N-acetyl-D-galactosamine(2-) + 30 UDPglucose <=> minor teichoic acid (acetylgalactosamine glucose phosphate, n=30) + 30 UDP + 30 UMP  (cytosol)
   Genes: unknown gene

7. phospho-N-acetylmuramoyl-pentapeptide-transferase (gamma-glutamate), EC 2.7.8.13
   UDP-N-acetylmuramoyl-L-alanyl-gamma-D-glutamyl-L-lysyl-D-alanyl-D-alanine + Undecaprenyl phosphate => Undecaprenyl-diphospho-N-acetylmuramoyl-L-alanyl-gamma-D-glutamyl-L-lysyl-D-alanyl-D-alanine + UMP  (cytosol)
   Genes: g.209880.CDS.377

8. UDP-N-acetylglucosamine-N-acetylmuramyl-(pentapeptide)pyrophosphoryl-undecaprenol N-acetylglucosamine transferase, EC 2.4.1.227
   Undecaprenyl-diphospho-N-acetylmuramoyl-L-alanyl-gamma-D-glutamyl-L-lysyl-D-alanyl-D-alanine + UDP-N-acetyl-alpha-D-glucosamine(2-) => proton + Undecaprenyl-diphospho-N-acetylmuramoyl-(N-acetylglucosamine)-L-alanyl-gamma-D-glutamyl-L-lysyl-D-alanyl-D-alanine + UDP  (cytosol)
   Genes: g.209880.CDS.80

9. phospho-N-acetylmuramoyl-pentapeptide-transferase (meso-2,6-diaminopimelate), EC 2.7.8.13
   Undecaprenyl phosphate + UDP-N-acetylmuramoyl-L-alanyl-D-glutamyl-meso-2,6-diaminopimeloyl-D-alanyl-D-alanine => Undecaprenyl-diphospho-N-acetylmuramoyl-L-alanyl-D-glutamyl-meso-2,6-diaminopimeloyl-D-alanyl-D-alanine + UMP  (cytosol)
   Genes: g.209880.CDS.377

10. UDP-N-acetylglucosamine-N-acetylmuramyl-(pentapeptide)pyrophosphoryl-undecaprenol N-acetylglucosamine transferase, EC 2.4.1.227
   UDP-N-acetyl-alpha-D-glucosamine(2-) + Undecaprenyl-diphospho-N-acetylmuramoyl-L-alanyl-D-glutamyl-meso-2,6-diaminopimeloyl-D-alanyl-D-alanine => proton + Undecaprenyl-diphospho-N-acetylmuramoyl-(N-acetylglucosamine)-L-ala-D-glu-meso-2,6-diaminopimeloyl-D-ala-D-ala + UDP  (cytosol)
   Genes: g.209880.CDS.80

11. Peptidoglycan subunit synthesis
   Peptidoglycan polymer (n-1 subunits) + proton + Undecaprenyl-diphospho-N-acetylmuramoyl-(N-acetylglucosamine)-L-ala-D-glu-meso-2,6-diaminopimeloyl-D-ala-D-ala => Peptidoglycan polymer (n subunits) + carbon dioxide + Undecaprenyl diphosphate  (cytosol)
   Genes: g.209880.CDS.823

12. undecaprenyl-diphosphatase
   Water + Undecaprenyl diphosphate => proton + hydrogenphosphate + Undecaprenyl phosphate  (cytosol)
   Genes: g.209880.CDS.560

13. Teichoic acid glucose substituted export
   Peptidoglycan polymer (n-1 subunits) + Prenol-45n teichoic acid-glucose substituted <=> glycerol teichoic acid (n=45), linked, glucose substituted + Undecaprenyl phosphate  (cytosol)
   Genes: g.209880.CDS.708 and g.209880.CDS.197

14. Teichoic acid unsubstituted export
   Peptidoglycan polymer (n-1 subunits) + Prenol-45n teichoic acid <=> glycerol teichoic acid (n=45), linked, unsubstituted + Undecaprenyl phosphate  (cytosol)
   Genes: g.209880.CDS.708 and g.209880.CDS.197

15. Polyglycerol-phosphate alpha-glucosyltransferase
   Prenol-45n teichoic acid + 45 UDPglucose <=> 45 proton + Prenol-45n teichoic acid-glucose substituted + 45 UDP  (cytosol)
   Genes: unknown gene

16. glucosamine-1-phosphate N-acetyltransferase, EC 2.3.1.157, 2.3.1.4
   Acetyl-CoA + D-Glucosamine 1-phosphate => N-Acetyl-D-glucosamine 1-phosphate + Coenzyme A + proton  (cytosol)
   Genes: g.209880.CDS.580 and g.209880.CDS.580

17. Hexadecanoyl(palmitoyl)-glycerol-3-phosphate O-acyltransferase
   Glycerol 3-phosphate + fa6coa,Iso-C16:0 CoA Isohexadecanoyl-CoA <=> 1-hexadecanoyl-sn-glycerol 3-phosphate + Coenzyme A  (cytosol)
   Genes: g.209880.CDS.1437 and g.209880.CDS.1323

18. isoheptadecanoyl-UDP-glucosyltransferase (monoglucosyl)
   1,2-Diisoheptadecanoyl-sn-glycerol + UDPglucose <=> proton + Monoglucosyl-1,2 diisoheptadecanoylglycerol + UDP  (cytosol)
   Genes: unknown gene

19. isoheptadecanoyl-UDP-glucosyltransferase (diglucosyl)
   Monoglucosyl-1,2 diisoheptadecanoylglycerol + UDPglucose <=> Diglucosyl-1,2 diisoheptadecanoylglycerol + proton + UDP  (cytosol)
   Genes: unknown gene

20. isoheptadecanoyl-lipoteichoic acid synthesis (n=24), linked, unsubstituted
   24 CDPglycerol + Diglucosyl-1,2 diisoheptadecanoylglycerol <=> 24 CMP + 24 proton + Isoheptadecanoyllipoteichoic acid (n=24), linked, unsubstituted  (cytosol)
   Genes: unknown gene

21. Isoheptadecanoyl-lipoteichoic acid synthesis n=24 linked glucose substituted
   Isoheptadecanoyllipoteichoic acid (n=24), linked, unsubstituted + 24 UDPglucose <=> 24 proton + Isoheptadecanoyllipoteichoic acid (n=24), linked, glucose substituted + 24 UDP  (cytosol)
   Genes: unknown gene

22. Isoheptadecanoyl-lipoteichoic acid synthesis n=24 unlinked D-alanine substituted
   24 D-alanine + 24 ATP + Isoheptadecanoyllipoteichoic acid (n=24), linked, unsubstituted => 24 AMP + 24 Water + Isoheptadecanoyllipoteichoic acid (n=24), linked, D-alanine substituted + 24 Diphosphate  (cytosol)
   Genes: unknown gene

23. isoheptadecanoyl-lipoteichoic acid synthesis (n=24), linked, N-acetylglucosamine substituted
   Isoheptadecanoyllipoteichoic acid (n=24), linked, unsubstituted + 24 UDP-N-acetyl-alpha-D-glucosamine(2-) <=> 24 proton + Isoheptadecanoyllipoteichoic acid (n=24), linked, N-acetyl-D-glucosamine + 24 UDP  (cytosol)
   Genes: g.209880.CDS.1019

24. phosphoglucosamine mutase, EC 5.4.2.10
   D-Glucosamine 1-phosphate <=> D-Glucosamine 6-phosphate  (cytosol)
   Genes: g.209880.CDS.501

25. Stearoyl-glycerol-3-phosphate O-acyltransferase
   Glycerol 3-phosphate + Stearoyl-CoA (n-C18:0CoA) => 1-octadecanoyl-sn-glycerol 3-phosphate + Coenzyme A  (cytosol)
   Genes: g.209880.CDS.1437 and g.209880.CDS.1323

26. Stearoyl-UDP-glucosyltransferase monoglucosyl
   1,2-Diacyl-sn-glycerol (dioctadecanoyl, n-C18:0) + UDPglucose => proton + Monoglucosyl-1,2 distearoylglycerol + UDP  (cytosol)
   Genes: unknown gene

27. Stearoyl-UDP-glucosyltransferase diglucosyl
   Monoglucosyl-1,2 distearoylglycerol + UDPglucose => Diglucosyl-1,2 distearoylglycerol + proton + UDP  (cytosol)
   Genes: unknown gene

28. stearoyl-lipoteichoic acid synthesis (n=24), linked, unsubstituted
   24 CDPglycerol + Diglucosyl-1,2 distearoylglycerol <=> 24 CMP + 24 proton + Stearoyllipoteichoic acid (n=24), linked, unsubstituted  (cytosol)
   Genes: unknown gene

29. Stearoyl-lipoteichoic acsd synthesis n=24 linked glucose substituted
   Stearoyllipoteichoic acid (n=24), linked, unsubstituted + 24 UDPglucose <=> 24 proton + Stearoyllipoteichoic acid (n=24), linked, glucose substituted + 24 UDP  (cytosol)
   Genes: unknown gene

30. Stearoyl-lipoteichoic acid synthesis n=24 unlinked D-alanine substituted
   24 D-alanine + 24 ATP + Stearoyllipoteichoic acid (n=24), linked, unsubstituted => 24 AMP + 24 Water + 24 Diphosphate + Stearoyllipoteichoic acid (n=24), linked, D-alanine substituted  (cytosol)
   Genes: unknown gene

31. stearoyl-lipoteichoic acid synthesis (n=24), linked, N-acetylglucosamine substituted
   Stearoyllipoteichoic acid (n=24), linked, unsubstituted + 24 UDP-N-acetyl-alpha-D-glucosamine(2-) <=> 24 proton + Stearoyllipoteichoic acid (n=24), linked, N-acetyl-D-glucosamine + 24 UDP  (cytosol)
   Genes: g.209880.CDS.1019

32. Tetradecanoyl-CoA(myristoyl)-glycerol-3-phosphate O-acyltransferase
   Glycerol 3-phosphate + Tetradecanoyl-CoA (n-C14:0CoA) <=> 1-tetradecanoyl-sn-glycerol 3-phosphate + Coenzyme A  (cytosol)
   Genes: g.209880.CDS.1323 and g.209880.CDS.1437

33. anteisoheptadecanoyl-lipoteichoic acid synthesis (n=24), linked, unsubstituted
   24 CDPglycerol + Diglucosyl-1,2 dianteisoheptadecanoylglycerol <=> Anteisoheptadecanoyllipoteichoic acid (n=24), linked, unsubstituted + 24 CMP + 24 proton  (cytosol)
   Genes: unknown gene

34. Anteisoheptadecanoyl-lipoteichoic acid synthesis n=24 linked glucose substituted
   Anteisoheptadecanoyllipoteichoic acid (n=24), linked, unsubstituted + 24 UDPglucose <=> Anteisoheptadecanoyllipoteichoic acid (n=24), linked, glucose substituted + 24 proton + 24 UDP  (cytosol)
   Genes: unknown gene

35. Anteisoheptadecanoyl-lipoteichoic acid synthesis n=24 unlinked D-alanine substituted
   Anteisoheptadecanoyllipoteichoic acid (n=24), linked, unsubstituted + 24 D-alanine + 24 ATP => Anteisoheptadecanoyllipoteichoic acid (n=24), linked, D-alanine substituted + 24 AMP + 24 Water + 24 Diphosphate  (cytosol)
   Genes: unknown gene

36. anteisoheptadecanoyl-lipoteichoic acid synthesis (n=24), linked, N-acetylglucosamine substituted
   Anteisoheptadecanoyllipoteichoic acid (n=24), linked, unsubstituted + 24 UDP-N-acetyl-alpha-D-glucosamine(2-) <=> Anteisoheptadecanoyllipoteichoic acid (n=24), linked, N-acetyl-D-glucosamine + 24 proton + 24 UDP  (cytosol)
   Genes: g.209880.CDS.1019

37. myristoyl-lipoteichoic acid synthesis (n=24), linked, N-acetylglucosamine substituted
   Myristoyllipoteichoic acid (n=24), linked, unsubstituted + 24 UDP-N-acetyl-alpha-D-glucosamine(2-) <=> 24 proton + Myristoyllipoteichoic acid (n=24), linked, N-acetyl-D-glucosamine + 24 UDP  (cytosol)
   Genes: g.209880.CDS.1019

38. palmitoyl-lipoteichoic acid synthesis (n=24), linked, N-acetylglucosamine substituted
   Palmitoyllipoteichoic acid (n=24), linked, unsubstituted + 24 UDP-N-acetyl-alpha-D-glucosamine(2-) <=> 24 proton + Palmitoyllipoteichoic acid (n=24), linked, N-acetyl-D-glucosamine + 24 UDP  (cytosol)
   Genes: g.209880.CDS.1019

39. anteisopentadecanoyl-lipoteichoic acid synthesis (n=24), linked, N-acetylglucosamine substituted
   Anteisopentadecanoyllipoteichoic acid (n=24), linked, unsubstituted + 24 UDP-N-acetyl-alpha-D-glucosamine(2-) <=> Anteisopentadecanoyllipoteichoic acid (n=24), linked, N-acetyl-D-glucosamine + 24 proton + 24 UDP  (cytosol)
   Genes: g.209880.CDS.1019

40. isotetradecanoyl-lipoteichoic acid synthesis (n=24), linked, N-acetylglucosamine substituted
   Isotetradecanoyllipoteichoic acid (n=24), linked, unsubstituted + 24 UDP-N-acetyl-alpha-D-glucosamine(2-) <=> 24 proton + Isotetradecanoyllipoteichoic acid (n=24), linked, N-acetyl-D-glucosamine + 24 UDP  (cytosol)
   Genes: g.209880.CDS.1019

41. isopentadecanoyl-lipoteichoic acid synthesis (n=24), linked, N-acetylglucosamine substituted
   Isopentadecanoyllipoteichoic acid (n=24), linked, unsubstituted + 24 UDP-N-acetyl-alpha-D-glucosamine(2-) <=> 24 proton + Isopentadecanoyllipoteichoic acid (n=24), linked, N-acetyl-D-glucosamine + 24 UDP  (cytosol)
   Genes: g.209880.CDS.1019

42. isohexadecanoyl-lipoteichoic acid synthesis (n=24), linked, N-acetylglucosamine substituted
   Isohexadecanoyllipoteichoic acid (n=24), linked, unsubstituted + 24 UDP-N-acetyl-alpha-D-glucosamine(2-) <=> 24 proton + Isohexadecanoyllipoteichoic acid (n=24), linked, N-acetyl-D-glucosamine + 24 UDP  (cytosol)
   Genes: g.209880.CDS.1019

43. UDP-N-acetylenolpyruvoylglucosamine reductase, EC 1.3.1.98
   proton + Nicotinamide adenine dinucleotide phosphate - reduced + UDP-N-acetyl-3-O-(1-carboxyvinyl)-D-glucosamine => Nicotinamide adenine dinucleotide phosphate + UDP-N-acetylmuramate  (cytosol)
   Genes: g.209880.CDS.1288

44. UDP-N-acetylmuramoyl-L-alanine synthetase, EC 6.3.2.8
   L-alanine + ATP + UDP-N-acetylmuramate => ADP + proton + hydrogenphosphate + UDP-N-acetylmuramoyl-L-alanine  (cytosol)
   Genes: g.209880.CDS.4

45. UDP-N-acetylmuramoyl-L-alanyl-D-glutamate synthetase, EC 6.3.2.9
   ATP + D-Glutamate + UDP-N-acetylmuramoyl-L-alanine => ADP + proton + hydrogenphosphate + UDP-N-acetylmuramoyl-L-alanyl-D-glutamate  (cytosol)
   Genes: g.209880.CDS.494

46. UDP-N-acetylmuramoyl-L-alanyl-D-glutamyl-meso-2,6-diaminopimelate synthetase, EC 6.3.2.13
   meso-2,6-Diaminoheptanedioate + ATP + UDP-N-acetylmuramoyl-L-alanyl-D-glutamate => ADP + proton + hydrogenphosphate + UDP-N-acetylmuramoyl-L-alanyl-D-gamma-glutamyl-meso-2,6-diaminopimelate  (cytosol)
   Genes: unknown gene

47. UDP-N-acetylmuramoyl-L-alanyl-D-glutamyl-meso-2,6-diaminopimeloyl-D-alanyl-D-alanine synthetase, EC 6.3.2.10
   D-Alanyl-D-alanine + ATP + UDP-N-acetylmuramoyl-L-alanyl-D-gamma-glutamyl-meso-2,6-diaminopimelate => ADP + proton + hydrogenphosphate + UDP-N-acetylmuramoyl-L-alanyl-D-glutamyl-meso-2,6-diaminopimeloyl-D-alanyl-D-alanine  (cytosol)
   Genes: g.209880.CDS.810

48. Undecaprenyl diphosphate synthase, EC 2.5.1, 2.5.1.31, 2.5.1.
   Farnesyl diphosphate + 8 Isopentenyl diphosphate => 8 Diphosphate + Undecaprenyl diphosphate  (cytosol)
   Genes: g.209880.CDS.245

Genes: g.209880.CDS.1019, g.209880.CDS.377, g.209880.CDS.580, g.209880.CDS.1437, g.209880.CDS.1323, g.209880.CDS.823, g.209880.CDS.501, g.209880.CDS.708, g.209880.CDS.197, g.209880.CDS.80, g.209880.CDS.494, g.209880.CDS.4, g.209880.CDS.1288, g.209880.CDS.560, g.209880.CDS.245, g.209880.CDS.810